AGORA2 Streptococcus agalactiae CCUG 47293: Pyruvate metabolism
Organism: Streptococcus agalactiae CCUG 47293
23 reactions and 38 genes.

1. aldehyde dehydrogenase (aminoacetaldehyde, nad[c]) (AACGLYDH), EC 1.2.1.3
   Aminoacetaldehyde + H2O + NAD+ ⇌ Glycine + 2 H+ + NADH  (cytosol)
   Genes: WP_000323650.1

2. acetate kinase (ACKr), EC 2.7.2.1
   Acetate + ATP ⇌ Acetyl phosphate + ADP  (cytosol)
   Genes: SAG0076_RS115080 or WP_017646220.1

3. phosphotransacetylase (PTAr), EC 2.3.1.8
   Acetyl-CoA + phosphate ⇌ Acetyl phosphate + CoA  (cytosol)
   Genes: SAG0076_RS116035 or WP_032455489.1

4. acetoin dehydrogenase (ACTD), EC 1.1.1.5
   (R)-Acetoin + NAD+ → Diacetyl + H+ + NADH  (cytosol)
   Genes: SAG0076_RS114610

5. (R)-Acetoin racemase (ACTNR)
   (R)-Acetoin ⇌ (S)-Acetoin  (cytosol)
   Genes: WP_000106178.1 or SAG0076_RS111610 or SAG0076_RS111410

6. alcohol dehydrogenase (glycerol) (ALCD19), EC 1.1.1.1
   D-Glyceraldehyde + H+ + NADH ⇌ Glycerol + NAD+  (cytosol)
   Genes: QOR44_RS07990 [WP_001200719.1] or SAG0076_RS113925 or SAG0076_RS113920

7. S lactate acetaldehyde lyase formate forming (LACL)
   L-lactate → Acetaldehyde + Formate  (cytosol)
   Genes: SAG0076_RS119495

8. acetaldehyde dehydrogenase (acetylating) (ACALD), EC 1.2.1.10
   Acetaldehyde + CoA + NAD+ ⇌ Acetyl-CoA + H+ + NADH  (cytosol)
   Genes: SAG0076_RS113920

9. Acetyl-CoA:carbon-dioxide ligase (ADP-forming) (ACCOACL), EC 6.4.1.2
   Acetyl-CoA + Carboxybiotin-carboxyl-carrier protein → Holocarboxylase (biotin covalent bound to Lys residue of apoC) + Malonyl-CoA  (cytosol)
   Genes: SAG0076_RS117705 and SAG0076_RS117710

10. L-Lactate dehydrogenase, irreversible (L_LACD)
   2 Ferricytochrome c + L-lactate → 2 Ferrocytochrome C + 2 H+ + Pyruvate  (cytosol)
   Genes: QOR44_RS04470 [WP_000127487.1] or SAG0076_RS113565 or SAG0076_RS117950 or WP_000197055.1

11. 2-aceto-2-hydroxybutanoate synthase (ACHBS), EC 2.2.1.6
   2-Oxobutanoate + H+ + Pyruvate → (S)-2-Aceto-2-hydroxybutanoate + CO2  (cytosol)
   Genes: alsS [WP_000140344.1]

12. D-Lactate Dehydrogenase (LDH_D), EC 1.1.1.28
   D-lactate + NAD+ ⇌ H+ + NADH + Pyruvate  (cytosol)
   Genes: SAG0076_RS115425 or SAG0076_RS115425

13. pyruvate formate lyase (PFL), EC 2.3.1.54
   CoA + Pyruvate → Acetyl-CoA + Formate  (cytosol)
   Genes: (SAG0076_RS111300 or SAG0076_RS118440) or (SAG0076_RS118410 or SAG0076_RS119225)

14. L-Lactate dehydrogenase (ubiquinone) (L_LACD2), EC 1.1.2.3
   L-lactate + Ubiquinone-8 → Pyruvate + Ubiquinol-8  (cytosol)
   Genes: QOR44_RS04470 [WP_000127487.1] or SAG0076_RS113565 or SAG0076_RS117950 or WP_000197055.1

15. L-Lactate dehydrogenase (menaquinone) (L_LACD3), EC 1.1.2.3
   L-lactate + Menaquinone 8 → Menaquinol 8 + Pyruvate  (cytosol)
   Genes: SAG0076_RS117950 or WP_000197055.1 or SAG0076_RS113565 or QOR44_RS04470 [WP_000127487.1]

16. Malic Enzyme (NADP) (ME2), EC 1.1.1.40
   L-malate + NADP+ → CO2 + NADPH + Pyruvate  (cytosol)
   Genes: SAG0076_RS112005

17. phosphoenolpyruvate carboxylase, reversible (PPCr), EC 4.1.1.31
   H+ + Oxaloacetate + phosphate ⇌ CO2 + H2O + Phosphoenolpyruvate  (cytosol)
   Genes: WP_000019267.1 or SAG0076_RS112740

18. Dihydroxyacetone phosphotransferase (DHAPT), EC 2.7.1.121
   glycerone + Phosphoenolpyruvate → Dihydroxyacetone phosphate + Pyruvate  (cytosol)
   Genes: SAG0076_RS110960 or SAG0076_RS110960 or SAG0076_RS110955 or SAG0076_RS110950

19. Pyrophosphate:acetate phosphotransferase (PPIACPT)
   Acetate + Diphosphate → Acetyl phosphate + phosphate  (cytosol)
   Genes: WP_000237846.1 or SAG0076_RS120075 or SAG0076_RS119765 or arcC [WP_001074357.1]

20. D-Lactate dehydrogenase irreversible (D_LACD), EC 1.1.2.4, 1.1.2.5
   2 Ferricytochrome c + D-lactate → 2 Ferrocytochrome C + 2 H+ + Pyruvate  (cytosol)
   Genes: SAG0076_RS115425

21. Hydroxyacylglutathione Hydrolase (GLYOX), EC 3.1.2.6
   H2O + (R)-S-lactoylglutathionate(1-) → Reduced glutathione + H+ + D-lactate  (cytosol)
   Genes: SAG0076_RS114605

22. Lactoylglutathione Lyase (LGTHL), EC 4.4.1.5
   Reduced glutathione + methylglyoxal → (R)-S-lactoylglutathionate(1-)  (cytosol)
   Genes: gloA [WP_001116199.1] or SAG0076_RS117050

23. D-lactate dehydrogenase (LDH_D2), EC 1.1.2.4
   D-lactate + Ubiquinone-8 → Pyruvate + Ubiquinol-8  (cytosol)
   Genes: SAG0076_RS115425

Genes: WP_000323650.1, SAG0076_RS113920, SAG0076_RS117705, SAG0076_RS117710, alsS, SAG0076_RS115080, WP_017646220.1, SAG0076_RS114610, WP_000106178.1, SAG0076_RS111610, SAG0076_RS111410, QOR44_RS07990, SAG0076_RS113925, SAG0076_RS110960, SAG0076_RS110955, SAG0076_RS110950, SAG0076_RS115425, SAG0076_RS114605, SAG0076_RS119495, gloA, SAG0076_RS117050, QOR44_RS04470, SAG0076_RS113565, SAG0076_RS117950, WP_000197055.1, SAG0076_RS112005, SAG0076_RS111300, SAG0076_RS118440, SAG0076_RS118410, SAG0076_RS119225, WP_000019267.1, SAG0076_RS112740, WP_000237846.1, SAG0076_RS120075, SAG0076_RS119765, arcC, SAG0076_RS116035, WP_032455489.1